645463.57 (emmamglass/PATHGENN): Folate biosynthesis
Organism: Clostridioides difficile R20291
13 reactions and 16 genes.
The model file names no subsystems; reactions are grouped by the subsystem or pathway that their identifiers have in BiGG, VMH, KEGG or MetaCyc, so a group may be only a fragment of its pathway.
The model names genes by KEGG entries, such as fva:FV113G1_34140. These are probably homologs, not this organism's own genes.

reaction | equation | compartment | EC | gene rule | PMID
Gtp 8,9-Hydrolase | H2O + GTP -> Formamidopyrimidine nucleoside triphosphate + H+ | cytosol | 3.5.4.16 | fva:FV113G1_34140 or cdf:CD630_14490 | -
Formamidopyrimidine Nucleoside Triphosphate Amidohydrolase | H2O + Formamidopyrimidine nucleoside triphosphate <-> 2,5-Diaminopyrimidine nucleoside triphosphate + Formate + H+ | cytosol | 3.5.4.16 | fva:FV113G1_34140 or cdf:CD630_14490 | -
2,5-Diaminopyrimidine Nucleoside Triphosphate Mutase | 2,5-Diaminopyrimidine nucleoside triphosphate <-> 2,5-Diamino-6-(5'-triphosphoryl-3',4'-trihydroxy-2'-oxopentyl)- amino-4-oxopyrimidine | cytosol | 3.5.4.16 | fva:FV113G1_34140 or cdf:CD630_14490 | -
2-Amino-4-Hydroxy-6-(Erythro-1,2,3-Trihydroxypropyl) Dihydropteridine Triphosphate Hydrolase | 2,5-Diamino-6-(5'-triphosphoryl-3',4'-trihydroxy-2'-oxopentyl)- amino-4-oxopyrimidine -> H2O + 7,8-Dihydroneopterin 3'-triphosphate | cytosol | 3.5.4.16 | fva:FV113G1_34140 or cdf:CD630_14490 | -
2-Amino-4-Hydroxy-6-(Erythro-1,2,3-Trihydroxypropyl) Dihydropteridine Triphosphate Phosphohydrolase (Alkaline Optimum) | 7,8-Dihydroneopterin 3'-triphosphate + 3 H2O -> Dihydroneopterin + 3 Phosphate + 2 H+ | cytosol | 3.1.3.1 | pmo:Pmob_1448 or llm:llmg_1854 | -
Dihydroneopterin Aldolase | Dihydroneopterin <-> 6-hydroxymethyl dihydropterin + Glycolaldehyde | cytosol | 4.1.2.25 | cdc:CD196_1323 | -
2-amino-4-hydroxy-6-hydroxymethyldihydropteridine diphosphokinase | ATP + 6-hydroxymethyl dihydropterin <-> 2-Amino-4-hydroxy-6-hydroxymethyl-7-8-dihydropteridinediphosphate + AMP + 2 H+ | cytosol | 2.7.6.3 | cdc:CD196_1324 | -
(2-amino-4-hydroxy-7,8-dihydropteridin-6-yl)methyl-diphosphate:4-aminobenzoate 2-amino-4-hydroxydihydropteridine-6-methenyltransferase | ABEE + 2-Amino-4-hydroxy-6-hydroxymethyl-7-8-dihydropteridinediphosphate -> PPi + Dihydropteroate | cytosol | 2.5.1.15 | pdc:CDIF630_01614 | -
7,8-dihydrofolate synthetase | L-Glutamate + Dihydropteroate + ATP -> Dihydrofolate + ADP + Phosphate + H+ | cytosol | 6.3.2.12, 6.3.2.17 | erm:EYR00_09860 or cdc:CD196_3065 | -
2-Amino-4-hydroxy-6-hydroxymethyl-7,8-dihydropteridine:4- | ABEE + 6-hydroxymethyl dihydropterin <-> H2O + Dihydropteroate | cytosol | 2.5.1.15 | pdc:CDIF630_01614 | -
Aminodeoxychorismate Synthase | L-Glutamine + Chorismate <-> ADC + L-Glutamate | cytosol | 2.6.1.85 | cdc:CD196_1317 or cdc:CD196_1318 | -
Aminodeoxychorismate Lyase | ADC -> Pyruvate + H+ + ABEE | cytosol | 4.1.3.38 | cdf:CD630_14470 or cst:CLOST_1762 | -
Molybdenum Cofactor Biosynthesis Protein 1 | H2O + GTP -> 8-amino-2,12,12-trihydroxy-4,4a,5a,6,9,10,11,11a,12,12a-decahydro-[1,3,2]dioxaphosphinino[4',5':5,6]pyrano[3,2-g]pteridine 2-oxide + PPi + H+ | cytosol | 4.1.99.18 | cdf:CD630_17130 or mbu:Mbur_0301 or csep:CP523_15675 | -